Urea cycle in Streptococcus agalactiae BSU248
Subsystem of AGORA2 Streptococcus agalactiae BSU248, a genome-scale metabolic model of Streptococcus agalactiae BSU248, version 2.01. It holds 5 reactions and 6 genes.

reaction | equation | compartment | EC | gene rule | PMID
L-Glutamate 5-Semialdehyde Dehydratase (Spontaneous) | L-Glutamate 5-semialdehyde → 1-Pyrroline-5-carboxylate + H2O + H+ | cytosol | - | - | -
Glycine Amidinotransferase, Cytosolic | L-arginine + Glycine ⇌ guanidinoacetic acid + Ornithine | cytosol | 2.1.4.1 | SAG0095_RS112055 or fsa [WP_000873297.1] or SAG0095_RS113515 or SAG0095_RS112420 | -
ornithine carbamoyltransferase | Carbamoyl phosphate + Ornithine ⇌ L-citrulline + H+ + phosphate | cytosol | 2.1.3.3 | 1105279.3.1028_21.peg or 1105279.3.965_21.peg | -
Ornithine Decarboxylase | H+ + Ornithine → CO2 + Putrescine | cytosol | 4.1.1.17 | - | -
Spermidine Synthase | S-Adenosylmethioninamine + Putrescine → 5-Methylthioadenosine + H+ + Spermidine | cytosol | 2.5.1.16 | - | -